Cardiolipin Biosynthesis CL(a-13:0/i-13:0/i-21:0/a-13:0)[rac] (PW493469)

Organism: Mus musculus
Category: Metabolic
Propagated by homology from PW387417

Summary
Cardiolipin (CL) is an important component of the inner mitochondrial membrane where it constitutes about 20% of the total lipid composition. It is essential for the optimal function of numerous enzymes that are involved in mitochondrial energy metabolism (Wikipedia). Cardiolipin biosynthesis occurs mainly in the mitochondria, but there also exists an alternative synthesis route for CDP-diacylglycerol that takes place in the endoplasmic reticulum. This second route may supplement this pathway. All membrane-localized enzymes are coloured dark green in the image. First, dihydroxyacetone phosphate (or glycerone phosphate) from glycolysis is used by the cytosolic enzyme glycerol-3-phosphate dehydrogenase [NAD(+)] to synthesize sn-glycerol 3-phosphate. Second, the mitochondrial outer membrane enzyme glycerol-3-phosphate acyltransferase esterifies an acyl-group to the sn-1 position of sn-glycerol 3-phosphate to form 1-acyl-sn-glycerol 3-phosphate (lysophosphatidic acid or LPA). Third, the enzyme 1-acyl-sn-glycerol-3-phosphate acyltransferase converts LPA into phosphatidic acid (PA or 1,2-diacyl-sn-glycerol 3-phosphate) by esterifying an acyl-group to the sn-2 position of the glycerol backbone. PA is then transferred to the inner mitochondrial membrane to continue cardiolipin synthesis. Fourth, magnesium-dependent phosphatidate cytidylyltransferase catalyzes the conversion of PA into CDP-diacylglycerol. Fifth, CDP-diacylglycerol--glycerol-3-phosphate 3-phosphatidyltransferase synthesizes phosphatidylglycerophosphate (PGP). Sixth, phosphatidylglycerophosphatase and protein-tyrosine phosphatase dephosphorylates PGP to form phosphatidylglycerol (PG). Last, cardiolipin synthase catalyzes the synthesis of cardiolipin by transferring a phosphatidyl group from a second CDP-diacylglycerol to PG. It requires a divalent metal cation cofactor.

Reactions among these elements
1. Dihydroxyacetone phosphate + NADH => Glycerol 3-phosphate + NAD; catalysed by Glycerol-3-phosphate dehydrogenase [NAD(+)], cytoplasmic (Gpd1)
2. Anteisotridecanoyl-CoA + Glycerol 3-phosphate => Coenzyme A + LysoPA(a-13:0/0:0); catalysed by Glycerol-3-phosphate acyltransferase
3. LysoPA(a-13:0/0:0) + Isotridecanoyl-CoA => PA(a-13:0/i-13:0) + Coenzyme A; catalysed by 1-Acyl-sn-glycerol-3-phosphate acyltransferase epsilon
4. Cytidine triphosphate + PA(a-13:0/i-13:0) => Pyrophosphate + CDP-DG(a-13:0/i-13:0); catalysed by Phosphatidate cytidylyltransferase 2
5. CDP-DG(a-13:0/i-13:0) + Glycerol 3-phosphate => PGP(a-13:0/i-13:0) + Cytidine monophosphate; catalysed by CDP-diacylglycerol--glycerol-3-phosphate 3-phosphatidyltransferase, mitochondrial

Proteins
Glycerol-3-phosphate dehydrogenase [NAD(+)], cytoplasmic (Gpd1, P13707); Glycerol-3-phosphate dehydrogenase [NAD(+)], cytoplasmic (Gpd1, Q5DTS5); 1-Acyl-sn-glycerol-3-phosphate acyltransferase epsilon (Agpat5, Q9D1E8); 1-acyl-sn-glycerol-3-phosphate acyltransferase epsilon (Agpat5, Q8CGN6); Phosphatidate cytidylyltransferase 2 (Cds2, Q99L43); Phosphatidate cytidylyltransferase 2 (Cds2, Q6NSU1); CDP-diacylglycerol--glycerol-3-phosphate 3-phosphatidyltransferase, mitochondrial (Pgs1, Q8BHF7); CDP-diacylglycerol--glycerol-3-phosphate 3-phosphatidyltransferase, mitochondrial (Pgs1, Q8R4R7); Phosphatidylglycerophosphatase and protein-tyrosine phosphatase 1 (Ptpmt1, Q66GT5); Phosphatidylglycerophosphatase and protein-tyrosine phosphatase 1 (Ptpmt1, Q9D622); Glycerol-3-phosphate acyltransferase; Cardiolipin synthase

Genes in the diagram
Gpam, Crls1

Metabolites
Anteisotridecanoyl-CoA; CDP-DG(a-13:0/i-13:0); CDP-DG(i-21:0/a-13:0); Coenzyme A; Cytidine monophosphate; Cytidine triphosphate; Dihydroxyacetone phosphate; Glycerol 3-phosphate; Hydrogen Ion; Isotridecanoyl-CoA; LysoPA(a-13:0/0:0); NAD; NADH; PA(a-13:0/i-13:0); PG(16:0/16:0); PGP(a-13:0/i-13:0); Phosphate; Pyrophosphate; Water